Pathway: Carbon metabolism - Acidithiobacillus ferridurans
KEGG pathway afj01200
Organism: Acidithiobacillus ferridurans (Prokaryotes > Bacteria > other Pseudomonadota > Acidithiobacillus)
The steps and any description are KEGG's general ones. This genome's genes are matched to them by orthology.
Class: Pathway map

Carbon metabolism is the most basic aspect of life. This map presents an overall view of central carbon metabolism, where the number of carbons is shown for each compound denoted by a circle, excluding a cofactor (CoA, CoM, THF, or THMPT) that is replaced by an asterisk. The map contains carbon utilization pathways of glycolysis (map00010), pentose phosphate pathway (map00030), and citrate cycle (map00020), and six known carbon fixation pathways (map00710 and map00720) as well as some pathways of methane metabolism (map00680). The six carbon fixation pathways are: (1) reductive pentose phosphate cycle (Calvin cycle) in plants and cyanobacteria that perform oxygenic photosynthesis, (2) reductive citrate cycle in photosynthetic green sulfur bacteria and some chemolithoautotrophs, (3) 3-hydroxypropionate bi-cycle in photosynthetic green nonsulfur bacteria, two variants of 4-hydroxybutyrate pathways in Crenarchaeota called (4) hydroxypropionate-hydroxybutyrate cycle and (5) dicarboxylate-hydroxybutyrate cycle, and (6) reductive acetyl-CoA pathway in methanogenic bacteria.

Glycolysis (Embden-Meyerhof pathway), glucose => pyruvate (module M00001, complete in this genome):
1) alpha-D-Glucose => alpha-D-Glucose 6-phosphate. ATP + alpha-D-Glucose <=> ADP + alpha-D-Glucose 6-phosphate (R01786, EC 2.7.1.2). Catalysed by glucokinase: AFERRID_07920. Alternatively: Polyphosphate + alpha-D-Glucose <=> Polyphosphate + alpha-D-Glucose 6-phosphate (R02189, EC 2.7.1.63). Catalysed by polyphosphate glucokinase: AFERRID_00660.
2) alpha-D-Glucose 6-phosphate <=> D-Fructose 6-phosphate (R13199, EC 5.3.1.9). Catalysed by glucose-6-phosphate isomerase: AFERRID_08720.
3) D-Fructose 6-phosphate => D-Fructose 1,6-bisphosphate. ATP + D-Fructose 6-phosphate <=> ADP + D-Fructose 1,6-bisphosphate (R00756, EC 2.7.1.11). Catalysed by 6-phosphofructokinase 2: AFERRID_27760.
4) D-Fructose 1,6-bisphosphate <=> Glycerone phosphate + D-Glyceraldehyde 3-phosphate (R01068, EC 4.1.2.13). Catalysed by fructose-bisphosphate aldolase, class II: AFERRID_15420, AFERRID_24640; fructose-bisphosphate aldolase / 6-deoxy-5-ketofructose 1-phosphate synthase: AFERRID_27730.
5) Glycerone phosphate <=> D-Glyceraldehyde 3-phosphate. D-Glyceraldehyde 3-phosphate <=> Glycerone phosphate (R01015, EC 5.3.1.1). Catalysed by triosephosphate isomerase (TIM): AFERRID_05880.
6) D-Glyceraldehyde 3-phosphate <=> 3-Phospho-D-glyceroyl phosphate. D-Glyceraldehyde 3-phosphate + Orthophosphate + NAD+ <=> 3-Phospho-D-glyceroyl phosphate + NADH + H+ (R01061, EC 1.2.1.12). Catalysed by glyceraldehyde 3-phosphate dehydrogenase (phosphorylating): AFERRID_15390.
7) 3-Phospho-D-glyceroyl phosphate <=> 3-Phospho-D-glycerate. ATP + 3-Phospho-D-glycerate <=> ADP + 3-Phospho-D-glyceroyl phosphate (R01512, EC 2.7.2.3). Catalysed by phosphoglycerate kinase: AFERRID_15400.
8) 3-Phospho-D-glycerate <=> 2-Phospho-D-glycerate. 2-Phospho-D-glycerate <=> 3-Phospho-D-glycerate (R01518, EC 5.4.2.12). Catalysed by 2,3-bisphosphoglycerate-independent phosphoglycerate mutase: AFERRID_17550, AFERRID_27840.
9) 2-Phospho-D-glycerate <=> Phosphoenolpyruvate. 2-Phospho-D-glycerate <=> Phosphoenolpyruvate + H2O (R00658, EC 4.2.1.11). Catalysed by enolase 1/2/3: AFERRID_07540, AFERRID_20840.
10) Phosphoenolpyruvate => Pyruvate. ATP + Pyruvate <=> ADP + Phosphoenolpyruvate (R00200, EC 2.7.1.40). Catalysed by pyruvate kinase: AFERRID_15410, AFERRID_19840, AFERRID_27720.

Pentose phosphate pathway, oxidative phase, glucose-6P => ribulose-5P (module M00006, complete in this genome):
1) beta-D-Glucose 6-phosphate => D-Glucono-1,5-lactone 6-phosphate. beta-D-Glucose 6-phosphate + NADP+ <=> D-Glucono-1,5-lactone 6-phosphate + NADPH + H+ (R02736, EC 1.1.1.363, 1.1.1.49). Catalysed by glucose-6-phosphate 1-dehydrogenase: AFERRID_00640, AFERRID_01200, AFERRID_30130. Alternatively: beta-D-Glucose 6-phosphate + NAD+ <=> D-Glucono-1,5-lactone 6-phosphate + NADH + H+ (R10907, EC 1.1.1.363). Catalysed by glucose-6-phosphate 1-dehydrogenase: AFERRID_00640, AFERRID_01200, AFERRID_30130.
2) D-Glucono-1,5-lactone 6-phosphate => 6-Phospho-D-gluconate. D-Glucono-1,5-lactone 6-phosphate + H2O <=> 6-Phospho-D-gluconate (R02035, EC 3.1.1.31). Catalysed by 6-phosphogluconolactonase: AFERRID_07850.
3) 6-Phospho-D-gluconate => D-Ribulose 5-phosphate. 6-Phospho-D-gluconate + NADP+ <=> D-Ribulose 5-phosphate + CO2 + NADPH + H+ (R01528, EC 1.1.1.44). Catalysed by 6-phosphogluconate dehydrogenase: AFERRID_00630, AFERRID_30120. Alternatively: 6-Phospho-D-gluconate + NAD+ <=> D-Ribulose 5-phosphate + CO2 + NADH + H+ (R10221, EC 1.1.1.343). Catalysed by 6-phosphogluconate dehydrogenase: AFERRID_00630, AFERRID_30120.

Pentose phosphate pathway, non-oxidative phase, fructose-6P => ribose-5P (module M00007, complete in this genome):
1) D-Fructose 6-phosphate + D-Glyceraldehyde 3-phosphate <=> D-Erythrose 4-phosphate + D-Xylulose 5-phosphate (R01067, EC 2.2.1.1). Catalysed by transketolase: AFERRID_00620, AFERRID_15380.
2) D-Erythrose 4-phosphate + D-Fructose 6-phosphate <=> Sedoheptulose 7-phosphate + D-Glyceraldehyde 3-phosphate. Sedoheptulose 7-phosphate + D-Glyceraldehyde 3-phosphate <=> D-Erythrose 4-phosphate + D-Fructose 6-phosphate (R08575, EC 2.2.1.2). Catalysed by transaldolase: AFERRID_16500.
3) Sedoheptulose 7-phosphate + D-Glyceraldehyde 3-phosphate <=> D-Ribose 5-phosphate + D-Xylulose 5-phosphate (R01641, EC 2.2.1.1). Catalysed by transketolase: AFERRID_00620, AFERRID_15380.
4) D-Xylulose 5-phosphate <=> D-Ribulose 5-phosphate. D-Ribulose 5-phosphate <=> D-Xylulose 5-phosphate (R01529, EC 5.1.3.1). Catalysed by ribulose-phosphate 3-epimerase: AFERRID_15430.
5) D-Ribulose 5-phosphate <=> D-Ribose 5-phosphate. Reaction R01056. No gene is listed for this step.

Glycine cleavage system (module M00621, complete in this genome):
1) Glycine + Lipoylprotein <=> [Protein]-S8-aminomethyldihydrolipoyllysine + CO2 (R03425, EC 1.4.4.2). Catalysed by glycine cleavage system P protein (glycine dehydrogenase) subunit 1: AFERRID_21910; glycine cleavage system P protein (glycine dehydrogenase) subunit 2: AFERRID_21920.
2) [Protein]-S8-aminomethyldihydrolipoyllysine + Tetrahydrofolate <=> Dihydrolipoylprotein + 5,10-Methylenetetrahydrofolate + Ammonia (R04125, EC 2.1.2.10). Catalysed by glycine cleavage system T protein (aminomethyltransferase): AFERRID_21880.
3) Dihydrolipoylprotein => Lipoylprotein. Dihydrolipoylprotein + NAD+ <=> Lipoylprotein + NADH + H+ (R03815, EC 1.8.1.4). Catalysed by dihydrolipoyl dehydrogenase: AFERRID_10150, AFERRID_21760, AFERRID_28620.
4) From the substrate of step 2: Glycine + Tetrahydrofolate => Ammonia + 5,10-Methylenetetrahydrofolate. Glycine + Tetrahydrofolate + NAD+ <=> 5,10-Methylenetetrahydrofolate + Ammonia + CO2 + NADH + H+ (R01221, EC 1.4.1.27). Catalysed by glycine cleavage system P protein (glycine dehydrogenase) subunit 1: AFERRID_21910; glycine cleavage system P protein (glycine dehydrogenase) subunit 2: AFERRID_21920; dihydrolipoyl dehydrogenase: AFERRID_10150, AFERRID_21760, AFERRID_28620; glycine cleavage system T protein (aminomethyltransferase): AFERRID_21880; glycine cleavage system H protein: AFERRID_05070, AFERRID_05090, AFERRID_08210, AFERRID_21890.

Citrate cycle, first carbon oxidation, oxaloacetate => 2-oxoglutarate (module M00010, complete in this genome):
1) Oxaloacetate + Acetyl-CoA <=> Citrate. Citrate + CoA <=> Acetyl-CoA + H2O + Oxaloacetate (R00351, EC 2.3.3.5). Catalysed by 2-methylcitrate synthase: AFERRID_10130.
2) Citrate => Isocitrate. Citrate <=> cis-Aconitate + H2O (R01325, EC 4.2.1.3). Catalysed by aconitate hydratase A / 2-methylisocitrate dehydratase: AFERRID_16590. Then: Isocitrate <=> cis-Aconitate + H2O (R01900, EC 4.2.1.3). Catalysed by aconitate hydratase A / 2-methylisocitrate dehydratase: AFERRID_16590. Alternatively: Citrate <=> Isocitrate (R01324, EC 4.2.1.3). Catalysed by aconitate hydratase A / 2-methylisocitrate dehydratase: AFERRID_16590.
3) Isocitrate => 2-Oxoglutarate. Isocitrate + NADP+ <=> Oxalosuccinate + NADPH + H+ (R01899, EC 1.1.1.42). Catalysed by isocitrate dehydrogenase: AFERRID_16600. Then: Oxalosuccinate <=> 2-Oxoglutarate + CO2 (R00268, EC 1.1.1.42). Catalysed by isocitrate dehydrogenase: AFERRID_16600. Alternatively: Isocitrate + NADP+ <=> 2-Oxoglutarate + CO2 + NADPH + H+ (R00267, EC 1.1.1.42). Catalysed by isocitrate dehydrogenase: AFERRID_16600.

CAM (Crassulacean acid metabolism), dark (module M00168, complete in this genome):
1) Phosphoenolpyruvate + CO2 => Oxaloacetate. Orthophosphate + Oxaloacetate <=> H2O + Phosphoenolpyruvate + CO2 (R00345, EC 4.1.1.31). Catalysed by phosphoenolpyruvate carboxylase: AFERRID_28520.
2) Oxaloacetate <=> (S)-Malate. (S)-Malate + NAD+ <=> Oxaloacetate + NADH + H+ (R00342, EC 1.1.1.37). Catalysed by malate dehydrogenase: AFERRID_09490.

Reductive pentose phosphate cycle (Calvin cycle) (module M00165, partly present):
1) CO2 + D-Ribulose 1,5-bisphosphate => 3-Phospho-D-glycerate. D-Ribulose 1,5-bisphosphate + CO2 + H2O <=> 2 3-Phospho-D-glycerate (R00024, EC 4.1.1.39). Catalysed by ribulose-bisphosphate carboxylase large chain: AFERRID_02890, AFERRID_09990, AFERRID_24800; ribulose-bisphosphate carboxylase small chain: AFERRID_10000, AFERRID_24790.
2) 3-Phospho-D-glycerate <=> 3-Phospho-D-glyceroyl phosphate. Reaction R01512 (AFERRID_15400), as in step 7 of module M00001.
3) 3-Phospho-D-glyceroyl phosphate <=> D-Glyceraldehyde 3-phosphate. Reaction R01061 (AFERRID_15390), as in step 6 of module M00001.
4) D-Glyceraldehyde 3-phosphate <=> Glycerone phosphate. Reaction R01015 (AFERRID_05880), as in step 5 of module M00001.
5) D-Glyceraldehyde 3-phosphate + Glycerone phosphate <=> D-Fructose 1,6-bisphosphate. Reaction R01068 (AFERRID_15420, AFERRID_24640, AFERRID_27730), as in step 4 of module M00001.
6) D-Fructose 1,6-bisphosphate => D-Fructose 6-phosphate. D-Fructose 1,6-bisphosphate + H2O <=> D-Fructose 6-phosphate + Orthophosphate (R00762, EC 3.1.3.11). Catalysed by fructose-1,6-bisphosphatase II: AFERRID_15370; fructose-1,6-bisphosphatase I: AFERRID_12190.
7) D-Fructose 6-phosphate + D-Glyceraldehyde 3-phosphate <=> D-Erythrose 4-phosphate + D-Xylulose 5-phosphate. Reaction R01067 (AFERRID_00620, AFERRID_15380), as in step 1 of module M00007.
8) D-Erythrose 4-phosphate + Glycerone phosphate => Sedoheptulose 1,7-bisphosphate. Sedoheptulose 1,7-bisphosphate <=> Glycerone phosphate + D-Erythrose 4-phosphate (R01829, EC 4.1.2.13). Catalysed by fructose-bisphosphate aldolase, class II: AFERRID_15420, AFERRID_24640.
9) From the product of step 7: D-Erythrose 4-phosphate + D-Fructose 6-phosphate <=> Sedoheptulose 7-phosphate + D-Glyceraldehyde 3-phosphate. Reaction R08575 (AFERRID_16500), as in step 2 of module M00007.
10) From the product of step 8: Sedoheptulose 1,7-bisphosphate => Sedoheptulose 7-phosphate. Reaction R01845. No gene is listed for this step.
11) Sedoheptulose 7-phosphate + D-Glyceraldehyde 3-phosphate <=> D-Ribose 5-phosphate + D-Xylulose 5-phosphate. Reaction R01641 (AFERRID_00620, AFERRID_15380), as in step 3 of module M00007.
12) D-Ribose 5-phosphate <=> D-Ribulose 5-phosphate. Reaction R01056. No gene is listed for this step.
13) From the product of step 11: D-Xylulose 5-phosphate <=> D-Ribulose 5-phosphate. Reaction R01529 (AFERRID_15430), as in step 4 of module M00007.
14) D-Ribulose 5-phosphate => D-Ribulose 1,5-bisphosphate. ATP + D-Ribulose 5-phosphate <=> ADP + D-Ribulose 1,5-bisphosphate (R01523, EC 2.7.1.19). Catalysed by phosphoribulokinase: AFERRID_17640.

Citrate cycle (TCA cycle, Krebs cycle) (module M00009, partly present):
1) Acetyl-CoA + Oxaloacetate <=> Citrate. Reaction R00351 (AFERRID_10130), as in step 1 of module M00010.
2) Citrate => Isocitrate. Reaction R01325 (AFERRID_16590), as in step 2 of module M00010. Then: Reaction R01900 (AFERRID_16590), as in step 2 of module M00010. Alternatively: Reaction R01324 (AFERRID_16590), as in step 2 of module M00010.
3) Isocitrate => 2-Oxoglutarate. Reaction R01899 (AFERRID_16600), as in step 3 of module M00010. Then: Reaction R00268 (AFERRID_16600), as in step 3 of module M00010. Alternatively: Reaction R00267 (AFERRID_16600), as in step 3 of module M00010.
4) 2-Oxoglutarate + Enzyme N6-(lipoyl)lysine => [Dihydrolipoyllysine-residue succinyltransferase] S-succinyldihydrolipoyllysine. Reaction R00621 then R03316 or R01700. No gene is listed for this step.
5) [Dihydrolipoyllysine-residue succinyltransferase] S-succinyldihydrolipoyllysine => Succinyl-CoA + Enzyme N6-(dihydrolipoyl)lysine. Reaction R02570. No gene is listed for this step.
6) Enzyme N6-(dihydrolipoyl)lysine => Enzyme N6-(lipoyl)lysine. Enzyme N6-(dihydrolipoyl)lysine + NAD+ <=> Enzyme N6-(lipoyl)lysine + NADH + H+ (R07618, EC 1.8.1.4). Catalysed by dihydrolipoyl dehydrogenase: AFERRID_10150, AFERRID_21760, AFERRID_28620.
7) Succinyl-CoA <=> Succinate. ATP + Succinate + CoA <=> ADP + Orthophosphate + Succinyl-CoA (R00405, EC 6.2.1.5). Catalysed by succinyl-CoA synthetase alpha subunit: AFERRID_16630; succinyl-CoA synthetase beta subunit: AFERRID_16610.
8) Succinate <=> Fumarate. Reaction R02164. No gene is listed for this step.
9) Fumarate <=> (S)-Malate. (S)-Malate <=> Fumarate + H2O (R01082, EC 4.2.1.2). Catalysed by fumarate hydratase, class II: AFERRID_06340.
10) (S)-Malate <=> Oxaloacetate. Reaction R00342 (AFERRID_09490), as in step 2 of module M00168.

Serine biosynthesis, glycerate-3P => serine (module M00020, partly present):
1) 3-Phospho-D-glycerate => 3-Phosphonooxypyruvate. 3-Phospho-D-glycerate + NAD+ <=> 3-Phosphonooxypyruvate + NADH + H+ (R01513, EC 1.1.1.95). Catalysed by D-3-phosphoglycerate dehydrogenase / 2-oxoglutarate reductase: AFERRID_21180.
2) 3-Phosphonooxypyruvate => O-Phospho-L-serine. Reaction R04173. No gene is listed for this step.
3) O-Phospho-L-serine => L-Serine. O-Phospho-L-serine + H2O <=> L-Serine + Orthophosphate (R00582, EC 3.1.3.3). Catalysed by phosphoserine phosphatase: AFERRID_10390.

Further reactions:
* Acetyl-CoA => Malonyl-CoA. ATP + Acetyl-CoA + HCO3- <=> ADP + Orthophosphate + Malonyl-CoA (R00742, EC 6.4.1.2). Catalysed by acetyl-CoA carboxylase, biotin carboxylase subunit: AFERRID_12130; acetyl-CoA carboxylase carboxyl transferase subunit alpha: AFERRID_22850; acetyl-CoA carboxylase carboxyl transferase subunit beta: AFERRID_02140; acetyl-CoA carboxylase biotin carboxyl carrier protein: AFERRID_12120.
* Pyruvate => Phosphoenolpyruvate. ATP + Pyruvate + H2O <=> AMP + Phosphoenolpyruvate + Orthophosphate (R00199, EC 2.7.9.2). Catalysed by pyruvate, water dikinase: AFERRID_27850.
* D-Ribulose 1,5-bisphosphate => 2-Phosphoglycolate + 3-Phospho-D-glycerate. D-Ribulose 1,5-bisphosphate + Oxygen <=> 3-Phospho-D-glycerate + 2-Phosphoglycolate (R03140, EC 4.1.1.39). Catalysed by ribulose-bisphosphate carboxylase large chain: AFERRID_02890, AFERRID_09990, AFERRID_24800; ribulose-bisphosphate carboxylase small chain: AFERRID_10000, AFERRID_24790.
* Glycine => L-Serine. 5,10-Methylenetetrahydrofolate + Glycine + H2O <=> Tetrahydrofolate + L-Serine (R00945, EC 2.1.2.1). Catalysed by glycine hydroxymethyltransferase: AFERRID_11040.
* Acetate <=> Acetyl phosphate. ATP + Acetate <=> ADP + Acetyl phosphate (R00315, EC 2.7.2.1). Catalysed by acetate kinase: AFERRID_00540, AFERRID_27790.
* Acetate => Acetyl-CoA. ATP + Acetate + CoA <=> AMP + Diphosphate + Acetyl-CoA (R00235, EC 6.2.1.1). Catalysed by acetyl-CoA synthetase: AFERRID_29640.
* 10-Formyltetrahydrofolate => 5,10-Methenyltetrahydrofolate. 5,10-Methenyltetrahydrofolate + H2O <=> 10-Formyltetrahydrofolate + H+ (R01655, EC 3.5.4.9). Catalysed by methylenetetrahydrofolate dehydrogenase (NADP+) / methenyltetrahydrofolate cyclohydrolase: AFERRID_28460.
* 5,10-Methenyltetrahydrofolate => 5,10-Methylenetetrahydrofolate. 5,10-Methylenetetrahydrofolate + NADP+ <=> 5,10-Methenyltetrahydrofolate + NADPH (R01220, EC 1.5.1.5). Catalysed by methylenetetrahydrofolate dehydrogenase (NADP+) / methenyltetrahydrofolate cyclohydrolase: AFERRID_28460.
* 5,10-Methylenetetrahydrofolate => 5-Methyltetrahydrofolate. 5-Methyltetrahydrofolate + NAD+ <=> 5,10-Methylenetetrahydrofolate + NADH + H+ (R07168, EC 1.5.1.54). Catalysed by methylenetetrahydrofolate reductase (NADH): AFERRID_17630.
* (S)-Malate <=> Pyruvate + CO2. (S)-Malate + NADP+ <=> Pyruvate + CO2 + NADPH + H+ (R00216, EC 1.1.1.40). Catalysed by malate dehydrogenase (oxaloacetate-decarboxylating)(NADP+): AFERRID_18990.
* L-Serine => O-Acetyl-L-serine. L-Serine + Acetyl-CoA <=> O-Acetyl-L-serine + CoA (R00586, EC 2.3.1.30). Catalysed by serine O-acetyltransferase: AFERRID_19110, AFERRID_23250.
* D-Ribose 5-phosphate <=> 5-Phospho-alpha-D-ribose 1-diphosphate. ATP + D-Ribose 5-phosphate <=> AMP + 5-Phospho-alpha-D-ribose 1-diphosphate (R01049, EC 2.7.6.1). Catalysed by ribose-phosphate pyrophosphokinase: AFERRID_07160.
* (Z)-But-2-ene-1,2,3-tricarboxylate <=> (2S,3R)-3-Hydroxybutane-1,2,3-tricarboxylate. (2S,3R)-3-Hydroxybutane-1,2,3-tricarboxylate <=> (Z)-But-2-ene-1,2,3-tricarboxylate + H2O (R04425, EC 4.2.1.99). Catalysed by aconitate hydratase A / 2-methylisocitrate dehydratase: AFERRID_16590.
* Pyruvate => Acetyl-CoA. Pyruvate + CoA + NAD+ <=> Acetyl-CoA + CO2 + NADH + H+ (R00209, EC 1.2.1.104). Catalysed by pyruvate dehydrogenase E1 component subunit alpha: AFERRID_10170, AFERRID_27820; pyruvate dehydrogenase E1 component subunit beta: AFERRID_10160, AFERRID_27810; dihydrolipoyl dehydrogenase: AFERRID_10150, AFERRID_21760, AFERRID_28620; pyruvate dehydrogenase E2 component (dihydrolipoyllysine-residue acetyltransferase): AFERRID_27800.
* 2-Oxoglutarate => Succinyl-CoA. 2-Oxoglutarate + CoA + NAD+ <=> Succinyl-CoA + CO2 + NADH + H+ (R08549, EC 1.2.1.105). Catalysed by dihydrolipoyl dehydrogenase: AFERRID_10150, AFERRID_21760, AFERRID_28620.
* alpha-D-Glucose 6-phosphate <=> beta-D-Fructose 6-phosphate (R02740, EC 5.3.1.9). Catalysed by glucose-6-phosphate isomerase: AFERRID_08720.
* L-Serine => Ammonia + Pyruvate. L-Serine <=> Pyruvate + Ammonia (R00220, EC 4.3.1.19). Catalysed by threonine dehydratase: AFERRID_19570.
* Formaldehyde => Formate. S-Formylglutathione + H2O <=> Formate + Glutathione (R00527, EC 3.1.2.12). Catalysed by S-formylglutathione hydrolase: AFERRID_19320, AFERRID_27340.
* Formaldehyde => Formate. Glutathione + Formaldehyde <=> S-(Hydroxymethyl)glutathione (R06982, EC 4.4.1.22). Catalysed by S-(hydroxymethyl)glutathione synthase: AFERRID_19300.
* Formaldehyde => Formate. S-(Hydroxymethyl)glutathione + NAD+ <=> S-Formylglutathione + NADH + H+ (R06983, EC 1.1.1.284). Catalysed by S-(hydroxymethyl)glutathione dehydrogenase / alcohol dehydrogenase: AFERRID_19310, AFERRID_27350.
* Links beta-D-Glucose and D-Glucono-1,5-lactone. beta-D-Glucose + NAD+ <=> D-Glucono-1,5-lactone + NADH + H+ (R01520, EC 1.1.1.47). Catalysed by glucose 1-dehydrogenase: AFERRID_00840, AFERRID_29480.
* Links beta-D-Glucose and D-Glucono-1,5-lactone. beta-D-Glucose + NADP+ <=> D-Glucono-1,5-lactone + NADPH + H+ (R01521, EC 1.1.1.47). Catalysed by glucose 1-dehydrogenase: AFERRID_00840, AFERRID_29480.

Modules complete in this genome:
* Citrate cycle, first carbon oxidation, oxaloacetate => 2-oxoglutarate (M00010)
* Glycolysis, core module involving three-carbon compounds (M00002)
* PRPP biosynthesis, ribose-5P => PRPP (M00005)
* Pentose phosphate pathway, oxidative phase, glucose-6P => ribulose-5P (M00006)
* Glycolysis (Embden-Meyerhof pathway), glucose => pyruvate (M00001)
* Pentose phosphate pathway, non-oxidative phase, fructose-6P => ribose-5P (M00007)
* Glycine cleavage system (M00621)
* CAM (Crassulacean acid metabolism), dark (M00168)
* Pyruvate oxidation, pyruvate => acetyl-CoA (M00307)
